FOLATE METABOLISM in an organism or community that the file does not name
Subsystem of AUG25_reduced_model_CF_ZeLa_P4_Bio147 (LewisLabUCSD/iCHO3K), a genome-scale metabolic model of an organism or community that the file does not name. It holds 37 reactions and 11 genes.

1. Gamma-glutamyl hydrolase (10FTHF7GLU), lysosomal (GGH_10FTHF7GLUl)
   h2o + 10-formyltetrahydrofolate-[glu](7) → l-glutamate(1-) + 10-formyltetrahydrofolate-[glu](6)  (lysosome)
   Genes: Ggh

2. Gamma-glutamyl hydrolase (10FTHF6GLU), lysosomal (GGH_10FTHF6GLUl)
   h2o + 10-formyltetrahydrofolate-[glu](6) → l-glutamate(1-) + 10-formyltetrahydrofolate-[glu](5)  (lysosome)
   Genes: Ggh

3. Gamma-glutamyl hydrolase (10FTHF5GLU), lysosomal (GGH_10FTHF5GLUl)
   4 h2o + 10-formyltetrahydrofolate-[glu](5) → 4 l-glutamate(1-) + 10-formyltetrahydrofolate  (lysosome)
   Genes: Ggh

4. Gamma-glutamyl hydrolase (7DHF), lysosomal (GGH_7DHFl)
   h2o + heptaglutamyl folate (dhf) → l-glutamate(1-) + haxglutamyl folate (dhf)  (lysosome)
   Genes: Ggh

5. Gamma-glutamyl hydrolase (6DHF), lysosomal (GGH_6DHFl)
   h2o + haxglutamyl folate (dhf) → l-glutamate(1-) + pentaglutamyl folate (dhf)  (lysosome)
   Genes: Ggh

6. Gamma-glutamyl hydrolase (5DHF), lysosomal (GGH_5DHFl)
   4 h2o + pentaglutamyl folate (dhf) → 4 l-glutamate(1-) + 7,8-dihydrofolate  (lysosome)
   Genes: Ggh

7. Gamma-glutamyl hydrolase (7THF), lysosomal (GGH_7THFl)
   h2o + heptaglutamyl folate (thf) → l-glutamate(1-) + hexaglutamyl folate (thf)  (lysosome)
   Genes: Ggh

8. Gamma-glutamyl hydrolase (6THF), lysosomal (GGH_6THFl)
   h2o + hexaglutamyl folate (thf) → l-glutamate(1-) + pentaglutamyl folate (thf)  (lysosome)
   Genes: Ggh

9. Gamma-glutamyl hydrolase (5THF), lysosomal (GGH_5THFl)
   4 h2o + pentaglutamyl folate (thf) → 4 l-glutamate(1-) + 5,6,7,8-tetrahydrofolate  (lysosome)
   Genes: Ggh

10. methylenetetrahydrofolate dehydrogenase (NADP) (MTHFD), EC 1.5.1.5
   nicotinamide adenine dinucleotide phosphate + 5,10-methylenetetrahydrofolate ⇌ nicotinamide adenine dinucleotide phosphate - reduced + 5,10-methenyltetrahydrofolate  (cytosol)
   Genes: Mthfd1

11. methenyltetrahydrofolate cyclohydrolase (MTHFC), EC 1.5.1.15, 3.5.4.9
   h2o + 5,10-methenyltetrahydrofolate ⇌ proton + 10-formyltetrahydrofolate  (cytosol)
   Genes: Mthfd1

12. folylpolyglutamate synthetase (10fthf) (FPGS7)
   4 atp c10h12n5o13p3 + 4 l-glutamate(1-) + 10-formyltetrahydrofolate → 4 proton + 4 phosphate + 4 adp c10h12n5o10p2 + 10-formyltetrahydrofolate-[glu](5)  (cytosol)
   Genes: Fpgs

13. folylpolyglutamate synthetase (10fthf) (FPGS8)
   atp c10h12n5o13p3 + l-glutamate(1-) + 10-formyltetrahydrofolate-[glu](5) → proton + phosphate + adp c10h12n5o10p2 + 10-formyltetrahydrofolate-[glu](6)  (cytosol)
   Genes: Fpgs

14. folylpolyglutamate synthetase (10fthf) (FPGS9)
   atp c10h12n5o13p3 + l-glutamate(1-) + 10-formyltetrahydrofolate-[glu](6) → proton + phosphate + adp c10h12n5o10p2 + 10-formyltetrahydrofolate-[glu](7)  (cytosol)
   Genes: Fpgs

15. methylenetetrahydrofolate dehydrogenase (NAD) (MTHFD2), EC 1.5.1.15
   nicotinamide adenine dinucleotide + 5,10-methylenetetrahydrofolate ⇌ nicotinamide adenine dinucleotide - reduced + 5,10-methenyltetrahydrofolate  (cytosol)
   Genes: Mthfd2 or Mthfd1l or LOC100760811

16. methylenetetrahydrofolate dehydrogenase (NAD), mitochondrial (MTHFD2m), EC 1.5.1.15
   nicotinamide adenine dinucleotide + 5,10-methylenetetrahydrofolate ⇌ nicotinamide adenine dinucleotide - reduced + 5,10-methenyltetrahydrofolate  (mitochondrion)
   Genes: Mthfd2 or LOC100760811

17. methenyltetrahydrifikate cyclohydrolase, mitochondrial (MTHFCm), EC 1.5.1.15, 3.5.4.9
   h2o + 5,10-methenyltetrahydrofolate ⇌ proton + 10-formyltetrahydrofolate  (mitochondrion)
   Genes: Mthfd2 or Mthfd1l or LOC100760811

18. formyltetrahydrofolate dehydrogenase, mitochondrial (FTHFDHm)
   h2o + nicotinamide adenine dinucleotide phosphate + 10-formyltetrahydrofolate → proton + co2 + nicotinamide adenine dinucleotide phosphate - reduced + 5,6,7,8-tetrahydrofolate  (mitochondrion)
   Genes: Aldh1l2

19. dihydrofolate reductase, mitochondrial (r0226)
   proton + nicotinamide adenine dinucleotide phosphate - reduced + 7,8-dihydrofolate ⇌ nicotinamide adenine dinucleotide phosphate + 5,6,7,8-tetrahydrofolate  (mitochondrion)
   Genes: Dhfr

20. dihydrofolate reductase, NAD (DHFRx)
   proton + nicotinamide adenine dinucleotide - reduced + 7,8-dihydrofolate ⇌ nicotinamide adenine dinucleotide + 5,6,7,8-tetrahydrofolate  (mitochondrion)
   Genes: Dhfr

21. formate-tetrahydrofolate ligase, mitochondrial (FTHFLm)
   atp c10h12n5o13p3 + 5,6,7,8-tetrahydrofolate + formate → adp c10h12n5o10p2 + phosphate + 10-formyltetrahydrofolate  (mitochondrion)
   Genes: Mthfd1l

22. methylenetetrahydrofolate dehydrogenase (NADP), mitochondrial (MTHFDm), EC 1.5.1.5
   nicotinamide adenine dinucleotide phosphate + 5,10-methylenetetrahydrofolate ⇌ nicotinamide adenine dinucleotide phosphate - reduced + 5,10-methenyltetrahydrofolate  (mitochondrion)
   Genes: Mthfd2 or Mthfd1l or LOC100760811

23. S-Aminomethyldihydrolipoylprotein:(6S)-tetrahydrofolate aminomethyltransferase (ammonia-forming) One carbon pool by folate EC:2.1.2.10 (r0522)
   h2o + 5,10-methenyltetrahydrofolate → proton + 5-formyltetrahydrofolate  (mitochondrion)
   Genes: Amt

24. 5-Formyltetrahydrofolate cyclo-ligase (ADP-forming) One carbon pool by folate EC:6.3.3.2 (r0523)
   atp c10h12n5o13p3 + 5-formyltetrahydrofolate → adp c10h12n5o10p2 + phosphate + 5,10-methenyltetrahydrofolate  (mitochondrion)
   Genes: Mthfs

25. 5,10-methylenetetrahydrofolatereductase (NADPH) (MTHFR3), EC 1.5.1.20
   2 proton + nicotinamide adenine dinucleotide phosphate - reduced + 5,10-methylenetetrahydrofolate → nicotinamide adenine dinucleotide phosphate + 5-methyltetrahydrofolate  (cytosol)
   Genes: Mthfr

26. Dihydrofolate:NADP+ oxidoreductase One carbon pool by folate / Folate biosynthesis EC:1.5.1.3 (r0514)
   nicotinamide adenine dinucleotide phosphate - reduced + folate → nicotinamide adenine dinucleotide phosphate + 7,8-dihydrofolate  (mitochondrion)
   Genes: Dhfr

27. dihydrofolate reductase (DHFR), EC 1.5.1.3
   proton + nicotinamide adenine dinucleotide phosphate - reduced + 7,8-dihydrofolate ⇌ nicotinamide adenine dinucleotide phosphate + 5,6,7,8-tetrahydrofolate  (cytosol)
   Genes: Dhfr

28. folylpolyglutamate synthetase (FPGS)
   4 atp c10h12n5o13p3 + 4 l-glutamate(1-) + 5,6,7,8-tetrahydrofolate → 4 proton + 4 phosphate + 4 adp c10h12n5o10p2 + pentaglutamyl folate (thf)  (cytosol)
   Genes: Fpgs

29. folylpolyglutamate synthetase (FPGS2)
   atp c10h12n5o13p3 + l-glutamate(1-) + pentaglutamyl folate (thf) → proton + phosphate + adp c10h12n5o10p2 + hexaglutamyl folate (thf)  (cytosol)
   Genes: Fpgs

30. folylpolyglutamate synthetase (FPGS3)
   atp c10h12n5o13p3 + l-glutamate(1-) + hexaglutamyl folate (thf) → proton + phosphate + adp c10h12n5o10p2 + heptaglutamyl folate (thf)  (cytosol)
   Genes: Fpgs

31. Formate-tetrahydrofolate ligase (FTHFL)
   atp c10h12n5o13p3 + formate + 5,6,7,8-tetrahydrofolate → phosphate + adp c10h12n5o10p2 + 10-formyltetrahydrofolate  (cytosol)
   Genes: Mthfd1

32. 5,6,7,8-Tetrahydrofolate:NAD+ oxidoreductase One carbon pool by folate EC:1.5.1.3 (DHFR2i)
   proton + nicotinamide adenine dinucleotide - reduced + 7,8-dihydrofolate → nicotinamide adenine dinucleotide + 5,6,7,8-tetrahydrofolate  (cytosol)
   Genes: Dhfr

33. folate reductase (FOLR2), EC 1.5.1.3
   nicotinamide adenine dinucleotide phosphate - reduced + folate → nicotinamide adenine dinucleotide phosphate + 7,8-dihydrofolate  (cytosol)
   Genes: Dhfr

34. folylpolyglutamate synthetase (DHF) (FPGS4)
   4 atp c10h12n5o13p3 + 4 l-glutamate(1-) + 7,8-dihydrofolate → 4 proton + 4 phosphate + 4 adp c10h12n5o10p2 + pentaglutamyl folate (dhf)  (cytosol)
   Genes: Fpgs

35. folylpolyglutamate synthetase (DHF) (FPGS5)
   atp c10h12n5o13p3 + l-glutamate(1-) + pentaglutamyl folate (dhf) → proton + phosphate + adp c10h12n5o10p2 + haxglutamyl folate (dhf)  (cytosol)
   Genes: Fpgs

36. folylpolyglutamate synthetase (DHF) (FPGS6)
   atp c10h12n5o13p3 + l-glutamate(1-) + haxglutamyl folate (dhf) → proton + phosphate + adp c10h12n5o10p2 + heptaglutamyl folate (dhf)  (cytosol)
   Genes: Fpgs

37. Dihydrofolate:NAD+ oxidoreductase Folate biosynthesis EC:1.5.1.3 (r0512)
   nicotinamide adenine dinucleotide + 7,8-dihydrofolate ⇌ nicotinamide adenine dinucleotide - reduced + folate  (cytosol)
   Genes: Dhfr

Genes: Dhfr, Aldh1l2, Fpgs, Mthfd1, Mthfd1l, Ggh, Mthfd2, LOC100760811, Mthfr, Amt, Mthfs